Glycerolipid metabolism in Clostridium sp. C105KSO13
Subsystem of 1776045.0 (lanl/friendlyNets), a genome-scale metabolic model of Clostridium sp. C105KSO13. It holds 4 reactions and 7 genes.
The model file names no subsystems; reactions are grouped by the subsystem or pathway that their identifiers have in BiGG, VMH, KEGG or MetaCyc, so a group may be only a fragment of its pathway.

1. ATP:glycerol 3-phosphotransferase (rxn00615_c0), EC 2.7.1.30
   Glycerol + ATP -> ADP + H+ + Glycerol-3-phosphate  (cytosol)
   Genes: WP_089983718.1 or WP_089984035.1

2. Glycerol:NAD+ oxidoreductase (rxn00763_c0), EC 1.1.1.-, 1.1.1.1, 1.1.1.21
   NAD + Glycerol <-> NADH + H+ + D-Glyceraldehyde  (cytosol)
   Genes: WP_089982790.1 or WP_176699211.1

3. D-Glyceraldehyde:NAD+ oxidoreductase (rxn01286_c0), EC 1.2.1.3
   H2O + NAD + D-Glyceraldehyde -> NADH + 2 H+ + Glycerate  (cytosol)
   Genes: WP_089984582.1

4. ATP:glycerone phosphotransferase (rxn00744_c0), EC 2.7.1.29
   ATP + Glycerone -> ADP + H+ + Glycerone-phosphate  (cytosol)
   Genes: WP_089982988.1 or WP_089982989.1